One subsystem of Generated from BioCyc Pathway/Genome Database (SystemsBioinformatics/pub-data), a genome-scale metabolic model of Lactiplantibacillus plantarum WCFS1: 3 reactions and 2 genes.
The model file names no subsystems; reactions are grouped by the subsystem or pathway that their identifiers have in BiGG, VMH, KEGG or MetaCyc, so a group may be only a fragment of its pathway.

reaction | equation | compartment | EC | gene rule | PMID
NAG6PDEACET-RXN-N-ACETYL-D-GLUCOSAMINE-6-P/WATER//CPD-13469/ACET.49. | N-acetyl-D-glucosamine 6-phosphate + H2O -> acetate + alpha-D-glucosamine 6-phosphate | CCO-CYTOSOL | 3.5.1.25 | lp_0562 | -
2-amino-2-deoxy-D-glucose-6-phosphate aminohydrolase (ketol isomerizing) | alpha-D-glucosamine 6-phosphate + H2O <-> beta-D-fructofuranose 6-phosphate + ammonium | CCO-CYTOSOL | 3.5.99.6 | lp_0226 | -
N-Acetyl-D-glucosamine-6-phosphate amidohydrolase | N-acetyl-D-glucosamine 6-phosphate + H2O -> acetate + D-glucosamine 6-phosphate | CCO-CYTOSOL | 3.5.1.25 | lp_0562 | -

Subsystem: GLUAMCAT-PWY, PWY-6517